One subsystem of 31800 (SBRG/Pseudomonas_putida_GEMs), a genome-scale metabolic model of an organism or community that the file does not name: 72 reactions and 68 genes.
The model file names no subsystems; reactions are grouped by the subsystem or pathway that their identifiers have in BiGG, VMH, KEGG or MetaCyc, so a group may be only a fragment of its pathway.

1. aerobactin reductase
   2 Aerobactin + FADH2 → 2 Aerobactin minus Fe3 + FAD + 2 Fe2+ + 2 H+  (cytosol)

2. aerobactin secretion to periplasm
   Aerobactin minus Fe3 [cytosol] + H+ [compartment p] → Aerobactin minus Fe3 [compartment p] + H+ [cytosol]

3. iron Fe2 transport out via proton antiport periplasm
   Fe2+ [cytosol] + H+ [compartment p] → Fe2+ [compartment p] + H+ [cytosol]
   Genes: PP_4774

4. ferroxidase, EC 1.16.3.1
   4 Fe2+ + 4 H+ + O2 → 4 Iron (Fe3+) + 2 H2O  (compartment p)
   Genes: PP_5380 or PP_1082

5. iron III transport via ABC system periplasm to cytoplasm, EC 3.6.3.30
   ATP [cytosol] + Iron (Fe3+) [compartment p] + H2O [cytosol] → ADP [cytosol] + Iron (Fe3+) [cytosol] + H+ [cytosol] + Phosphate [cytosol]
   Genes: (PP_4881 and PP_4882 and PP_1078) or (PP_5196 and PP_5195 and PP_1078)

6. aerobactin reductase
   2 Aerobactin + Reduced FMN → 2 Aerobactin minus Fe3 + 2 Fe2+ + FMN + 2 H+  (cytosol)

7. aerobactin Fe loading reaction spontaneous
   Aerobactin minus Fe3 + Iron (Fe3+) → Aerobactin  (extracellular space)
   Genes: PP_s0001

8. calcium sodium antiporter 11
   Calcium [cytosol] + Sodium [compartment p] ⇌ Calcium [compartment p] + Sodium [cytosol]
   Genes: PP_0928

9. chloride transport out via proton antiport 21 periplasm
   2 Chloride [compartment p] + H+ [cytosol] → 2 Chloride [cytosol] + H+ [compartment p]
   Genes: PP_3959

10. FMNH2 dependent monooxygenase, EC 1.14.14.5
   Reduced FMN + Isethionic acid + O2 → FMN + Glycolaldehyde + H2O + H+ + Sulfite  (cytosol)
   Genes: PP_0238 or PP_2765

11. FMNH2 dependent monooxygenase methanesulfonate, EC 1.14.14.34, 1.14.14.5, 1.14.14.
   Reduced FMN + Methanesulfonate + O2 → Formaldehyde + FMN + H2O + H+ + Sulfite  (cytosol)
   Genes: PP_0238

12. FMNH2 dependent monooxygenase ethanesulfonate
   Ethanesulfonate + Reduced FMN + O2 → Acetaldehyde + FMN + H2O + H+ + Sulfite  (cytosol)
   Genes: PP_0238

13. FMNH2 dependent monooxygenase butanesulfonate, EC 1.14.14.5
   Butanesulfonate + Reduced FMN + O2 → Butanal + FMN + H2O + H+ + Sulfite  (cytosol)
   Genes: PP_0238

14. FMNH2 dependent monooxygenase sulfoacetate
   Reduced FMN + O2 + Sulfoacetate → FMN + Glyoxylate + H2O + H+ + Sulfite  (cytosol)
   Genes: PP_0238

15. iron transport from ferric dicitrate via ABC system periplasm
   ATP [cytosol] + Fe(III)dicitrate [compartment p] + H2O [cytosol] → ADP [cytosol] + 2 Citrate [cytosol] + Iron (Fe3+) [cytosol] + H+ [cytosol] + Phosphate [cytosol]
   Genes: PP_2417 and PP_2416 and PP_2418

16. ferrichrome transport via ABC system periplasm, EC 3.6.3.34
   ATP [cytosol] + Ferrichrome [compartment p] + H2O [cytosol] → ADP [cytosol] + Ferrichrome [cytosol] + H+ [cytosol] + Phosphate [cytosol]
   Genes: PP_2417 and PP_2416 and PP_2418

17. Ferrichrome reductase
   FADH2 + 2 Ferrichrome → FAD + 2 Fe2+ + 2 Ferrichrome minus Fe(III) + 2 H+  (cytosol)

18. ferrichrome minus Fe secretion to periplasm
   Ferrichrome minus Fe(III) [cytosol] + H+ [compartment p] → Ferrichrome minus Fe(III) [compartment p] + H+ [cytosol]

19. ferrichrome minus Fe secretion to extracellular
   Ferrichrome minus Fe(III) [compartment p] + H+ [compartment p] → Ferrichrome minus Fe(III) [extracellular space] + H+ [cytosol]

20. ferrichrome Fe III loading reaction spontaneous
   Iron (Fe3+) + Ferrichrome minus Fe(III) → Ferrichrome  (extracellular space)
   Genes: PP_s0001

21. Ferrichrome reductase
   2 Ferrichrome + Reduced FMN → 2 Fe2+ + 2 Ferrichrome minus Fe(III) + FMN + 2 H+  (cytosol)

22. Fe enterobactin transport via ABC system periplasm, EC 3.6.3.34
   ATP [cytosol] + Fe-enterobactin [compartment p] + H2O [cytosol] → ADP [cytosol] + Fe-enterobactin [cytosol] + H+ [cytosol] + Phosphate [cytosol]

23. Fe enterobactin reduction Fe III unloading
   FADH2 + 2 Fe-enterobactin → 2 Enterochelin + FAD + 2 Fe2+ + 2 H+  (cytosol)

24. Fe enterobactin reduction Fe III unloading
   2 Fe-enterobactin + Reduced FMN → 2 Enterochelin + 2 Fe2+ + FMN + 2 H+  (cytosol)

25. enterochelin transport secretion periplasm
   Enterochelin [compartment p] + H+ [compartment p] → Enterochelin [extracellular space] + H+ [cytosol]

26. enterobactin Fe III binding spontaneous
   Enterochelin + Iron (Fe3+) → Fe-enterobactin  (extracellular space)
   Genes: PP_s0001

27. ferroxamine transport via ABC system periplasm
   ATP [cytosol] + Generic ferrioxamine-Fe-III [compartment p] + H2O [cytosol] → ADP [cytosol] + Generic ferrioxamine-Fe-III [cytosol] + H+ [cytosol] + Phosphate [cytosol]
   Genes: PP_2417 and PP_2416 and PP_2418

28. ferroxamine reductase
   FADH2 + 2 Generic ferrioxamine-Fe-III → FAD + 2 Fe2+ + 2 Ferroxamine minus Fe(3) + 2 H+  (cytosol)

29. ferroxamine minus Fe3 secretion to periplasm
   Ferroxamine minus Fe(3) [cytosol] + H+ [compartment p] → Ferroxamine minus Fe(3) [compartment p] + H+ [cytosol]

30. ferroxamine minus Fe3 secretion to extracellular
   Ferroxamine minus Fe(3) [compartment p] + H+ [compartment p] → Ferroxamine minus Fe(3) [extracellular space] + H+ [cytosol]

31. ferroxamine Fe3 loading reaction spontaneous
   Iron (Fe3+) + Ferroxamine minus Fe(3) → Generic ferrioxamine-Fe-III  (extracellular space)
   Genes: PP_s0001

32. ferroxamine reductase
   2 Generic ferrioxamine-Fe-III + Reduced FMN → 2 Fe2+ + 2 Ferroxamine minus Fe(3) + FMN + 2 H+  (cytosol)

33. Hydrogen sulfide oxidation
   Hydrogen sulfide + 2 O2 → 2 H+ + Sulfate  (cytosol)
   Genes: PP_s0001

34. mercury Hg2 transport out via proton antiport periplasm
   H+ [compartment p] + Mercury charged 2 [cytosol] → H+ [cytosol] + Mercury charged 2 [compartment p]
   Genes: PP_4774

35. magnesium 2 transport in via diffusion
   Magnesium [compartment p] → Magnesium [cytosol]
   Genes: PP_4471 or PP_1843

36. molybdate transport via ABC system periplasm, EC 3.6.3.29
   ATP [cytosol] + H2O [cytosol] + Molybdate [compartment p] → ADP [cytosol] + H+ [cytosol] + Molybdate [cytosol] + Phosphate [cytosol]
   Genes: PP_3828 and PP_3829 and PP_3830

37. sodium proton antiporter HNA is 15 periplasm
   3 H+ [compartment p] + 2 Sodium [cytosol] → 3 H+ [cytosol] + 2 Sodium [compartment p]
   Genes: PP_4031

38. sodium proton antiporter HNA is 2 periplasm
   2 H+ [compartment p] + Sodium [cytosol] → 2 H+ [cytosol] + Sodium [compartment p]
   Genes: PP_1132

39. sodium transport out via proton antiport cytoplasm to periplasm
   H+ [compartment p] + Sodium [cytosol] → H+ [cytosol] + Sodium [compartment p]
   Genes: PP_2230 and PP_2229 and PP_2228 and PP_2227 and PP_2226 and PP_2225

40. ammonia reversible transport periplasm
   Ammonium [compartment p] ⇌ Ammonium [cytosol]
   Genes: PP_5233 or PP_2106

41. nitrite transport in via proton symport reversible periplasm
   H+ [compartment p] + Nitrite [compartment p] ⇌ H+ [cytosol] + Nitrite [cytosol]
   Genes: yfdC [PP_1156]

42. NO transport diffusion
   Nitric oxide [compartment p] ⇌ Nitric oxide [cytosol]

43. o2 transport via diffusion periplasm
   O2 [compartment p] ⇌ O2 [cytosol]
   Genes: PP_s0001

44. phosphate reversible transport via symport periplasm
   H+ [compartment p] + Phosphate [compartment p] ⇌ H+ [cytosol] + Phosphate [cytosol]
   Genes: PP_1373 or PP_4103

45. phosphate transport via ABC system uptake periplasm, EC 3.6.3.27
   ATP [cytosol] + H2O [cytosol] + Phosphate [compartment p] → ADP [cytosol] + H+ [cytosol] + 2 Phosphate [cytosol]
   Genes: PP_5327 and PP_5326 and PP_5328 and PP_5329

46. selenatenate transport via ABC system periplasm
   ATP [cytosol] + H2O [cytosol] + Selenate [compartment p] → ADP [cytosol] + H+ [cytosol] + Phosphate [cytosol] + Selenate [cytosol]
   Genes: (PP_0233 and PP_0232 and PP_0231) or (PP_0237 and PP_0240 and PP_0239) or (PP_5168 and PP_5171 and PP_5170 and PP_4305) or (PP_5168 and PP_5171 and PP_5170 and PP_5169)

47. SO2 transport via diffusion periplasm
   Sulfur dioxide [compartment p] ⇌ Sulfur dioxide [cytosol]
   Genes: PP_s0001

48. sulfate transport in via proton symport periplasm to cytoplasm
   H+ [compartment p] + Sulfate [compartment p] → H+ [cytosol] + Sulfate [cytosol]
   Genes: PP_1407

49. sulfate transport via ABC system periplasm, EC 3.6.3.25
   ATP [cytosol] + H2O [cytosol] + Sulfate [compartment p] → ADP [cytosol] + H+ [cytosol] + Phosphate [cytosol] + Sulfate [cytosol]
   Genes: (PP_5168 and PP_5171 and PP_5170 and PP_5169) or (PP_5168 and PP_5170 and PP_5169 and PP_4305)

50. thiosulfate transport via ABC system periplasm, EC 3.6.3.25
   ATP [cytosol] + H2O [cytosol] + Thiosulfate [compartment p] → ADP [cytosol] + H+ [cytosol] + Phosphate [cytosol] + Thiosulfate [cytosol]
   Genes: (PP_5168 and PP_5171 and PP_5170 and PP_5169) or (PP_5168 and PP_5170 and PP_5169 and PP_4305)

51. tungstate transport via ABC system periplasm, EC 3.6.3.55
   ATP [cytosol] + H2O [cytosol] + Tungstate [compartment p] → ADP [cytosol] + H+ [cytosol] + Phosphate [cytosol] + Tungstate [cytosol]
   Genes: PP_3828 and PP_3829 and PP_3830

52. arsenate reductase, EC 1.20.4.1
   Arsenate + 2 Reduced glutathione → Arsenite + Oxidized glutathione + H2O  (cytosol)
   Genes: PP_1645 or 12633_02279

53. Cadmium Cd2 ABC transporter periplasm, EC 3.6.3.3, 3.6.3.46
   ATP [cytosol] + Cadmium [cytosol] + H2O [cytosol] → ADP [cytosol] + Cadmium [compartment p] + H+ [cytosol] + Phosphate [cytosol]
   Genes: PP_5139

54. cadmium 2 transport in via permease no H
   Cadmium [compartment p] → Cadmium [cytosol]

55. cadmium Cd2 transport out via proton antiport periplasm
   Cadmium [cytosol] + H+ [compartment p] → Cadmium [compartment p] + H+ [cytosol]
   Genes: PP_4774

56. cobalt Co2 transport out via proton antiport periplasm
   Co2+ [cytosol] + H+ [compartment p] → Co2+ [compartment p] + H+ [cytosol]
   Genes: PP_4774

57. cobalt transport in via permease no H
   Co2+ [compartment p] → Co2+ [cytosol]
   Genes: PP_2955 or PP_1843

58. Copper Cu2 ABC transporter periplasm, EC 3.6.3, 3.6.3.4
   ATP [cytosol] + Copper [cytosol] + H2O [cytosol] → ADP [cytosol] + Copper [compartment p] + H+ [cytosol] + Phosphate [cytosol]
   Genes: PP_0586

59. copper transport in via permease no H
   Copper [compartment p] → Copper [cytosol]

60. Potassium ABC transporter periplasm, EC 3.6.3.10, 3.6.3.12
   ATP [cytosol] + H2O [cytosol] + Potassium [compartment p] → ADP [cytosol] + H+ [cytosol] + Potassium [cytosol] + Phosphate [cytosol]
   Genes: PP_4161 and PP_4160 and PP_4159

61. potassium transport out via proton antiport periplasm
   H+ [compartment p] + Potassium [cytosol] → H+ [cytosol] + Potassium [compartment p]
   Genes: PP_5066 or (PP_2230 and PP_2229 and PP_2228 and PP_2227 and PP_2226 and PP_2225)

62. potassium transport in via proton symport periplasm
   H+ [compartment p] + Potassium [compartment p] → H+ [cytosol] + Potassium [cytosol]
   Genes: PP_1200 or (PP_0065 and PP_4507)

63. manganese Mn2 transport out via proton antiport periplasm
   H+ [compartment p] + Manganese [cytosol] → H+ [cytosol] + Manganese [compartment p]
   Genes: PP_4774

64. manganese transport via ABC system periplasm, EC 3.6.3.35
   ATP [cytosol] + H2O [cytosol] + Manganese [compartment p] → ADP [cytosol] + H+ [cytosol] + Manganese [cytosol] + Phosphate [cytosol]
   Genes: PP_3801 and PP_3802 and PP_3803

65. nickle Ni2 transport out via proton antiport periplasm
   H+ [compartment p] + Nickel [cytosol] → H+ [cytosol] + Nickel [compartment p]
   Genes: PP_4774

66. nickel 2 transport in via permease no H
   Nickel [compartment p] → Nickel [cytosol]
   Genes: PP_1843

67. selenate glutathione reductase
   4 Reduced glutathione + 2 H+ + Selenite → Selenodiglutathione + Oxidized glutathione + 3 H2O  (cytosol)

68. selenate glutathione reductase II
   Selenodiglutathione + H+ + NADPH → Glutathiolselenolate + Reduced glutathione + NADP+  (cytosol)

69. selenate glutathione reductase III
   Glutathiolselenolate + NADPH → Reduced glutathione + NADP+ + Selenide  (cytosol)

70. Zinc Zn2 ABC transporter efflux periplasm, EC 3.6.3.5
   ATP [cytosol] + H2O [cytosol] + Zinc [cytosol] → ADP [cytosol] + H+ [cytosol] + Phosphate [cytosol] + Zinc [compartment p]
   Genes: PP_5139

71. zinc Zn2 transport via ABC system periplasm, EC 3.6.3.5
   ATP [cytosol] + H2O [cytosol] + Zinc [compartment p] → ADP [cytosol] + H+ [cytosol] + Phosphate [cytosol] + Zinc [cytosol]
   Genes: (PP_0120 and PP_0117 and PP_0118) or (PP_3801 and PP_3802 and PP_3803)

72. zinc Zn2 transport out via proton antiport periplasm
   H+ [compartment p] + Zinc [cytosol] → H+ [cytosol] + Zinc [compartment p]
   Genes: PP_4774

Genes: PP_s0001, PP_1645, 12633_02279, PP_0928, PP_5139, PP_4774, PP_3959, PP_2955, PP_1843, PP_0586, PP_0238, PP_2765, PP_2417, PP_2416, PP_2418, PP_4881, PP_4882, PP_1078, PP_5196, PP_5195, PP_5380, PP_1082, PP_4161, PP_4160, PP_4159, PP_1200, PP_0065, PP_4507, PP_5066, PP_2230, PP_2229, PP_2228, PP_2227, PP_2226, PP_2225, PP_4471, PP_3801, PP_3802, PP_3803, PP_3828, PP_3829, PP_3830, PP_4031, PP_1132, PP_5233, PP_2106, yfdC, PP_1373, PP_4103, PP_5327, PP_5326, PP_5328, PP_5329, PP_0233, PP_0232, PP_0231, PP_0237, PP_0240, PP_0239, PP_5168, PP_5171, PP_5170, PP_4305, PP_5169, PP_1407, PP_0120, PP_0117, PP_0118

Subsystem: Inorganic Ion Transport and Metabolism